AGORA2 Acinetobacter lwoffii NIPH 715: Unassigned
Organism: Acinetobacter lwoffii NIPH 715
5 reactions and 5 genes.

1. Propanoate:CoA ligase (AMP-forming) irreversible (r0318i)
   ATP + H+ + Propionate => Propinol adenylate + Diphosphate  (cytosol)
   Genes: F980_RS01620 or acs [WP_004647260.1]

2. Propinol Adenylate:Coa Ligase (AMP-Forming) Ec:6.2.1.17 Ec:6.2.1.1 (r0220)
   Propinol adenylate + CoA <=> AMP + H+ + Propanoyl-CoA  (cytosol)
   Genes: acs [WP_004647260.1] or F980_RS01620

3. ATP:(R)-Glycerate 3-Phosphotransferase Ec:2.7.1.31 (r0339)
   ATP + D-glycerate => 3-Phospho-D-glycerate + ADP + H+  (cytosol)
   Genes: F980_RS02775

4. Isocitrate:NADP+ Oxidoreductase (Decarboxylating) Ec:1.1.1.42 (r0422)
   Isocitrate + NADP+ <=> oxalatosuccinate(3-) + H+ + NADPH  (cytosol)
   Genes: F980_RS09865 or F980_RS16400

5. Oxalosuccinate:NADP+ Oxidoreductase (Decarboxylating) Ec:1.1.1.42 (r0082)
   oxalatosuccinate(3-) + H+ => 2-Oxoglutarate + CO2  (cytosol)
   Genes: F980_RS09865 or F980_RS16400

Genes: F980_RS09865, F980_RS16400, acs, F980_RS01620, F980_RS02775